Cardiolipin Biosynthesis CL(14:1(9Z)/18:1(9Z)/20:4(5Z,8Z,11Z,14Z)/20:4(8Z,11Z,14Z,17Z)) (SMP0097490, PW098513)

Organism: Drosophila melanogaster
Category: Metabolic

Steps:
1. NADH + Dihydroxyacetone phosphate + Hydrogen Ion => NAD + Glycerol 3-phosphate; catalyst: Glycerol-3-phosphate dehydrogenase [NAD(+)], cytoplasmic (Gpdh)
2. Myristoleoyl-CoA + Glycerol 3-phosphate => Coenzyme A + LPA(14:1(9Z)/0:0); catalyst: BcDNA.GH07066 (mino)
3. Oleoyl-CoA + LPA(14:1(9Z)/0:0) => Coenzyme A + PA(14:1(9Z)/18:1(9Z)); catalyst: 1-acyl-sn-glycerol-3-phosphate acyltransferase (Agpat1)
4. Transport: PA(14:1(9Z)/18:1(9Z)) [Mitochondrial Outer Membrane] => PA(14:1(9Z)/18:1(9Z)) [Mitochondrial Inner Membrane]
5. Cytidine triphosphate + PA(14:1(9Z)/18:1(9Z)) => CDP-DG(14:1(9Z)/18:1(9Z)) + Pyrophosphate; catalyst: Phosphatidate cytidylyltransferase (CdsA-RA); EC 2.7.7.41
6. CDP-DG(14:1(9Z)/18:1(9Z)) + Glycerol 3-phosphate => Cytidine monophosphate + PGP(14:1(9Z)/18:1(9Z)); catalyst: CDP-diacylglycerol--glycerol-3-phosphate 3-phosphatidyltransferase (PL D); EC 2.7.8.5
7. Water + PGP(14:1(9Z)/18:1(9Z)) => PG(14:1(9Z)/18:1(9Z)) + Phosphate; catalyst: Phosphatidylglycerophosphatase and protein-tyrosine phosphatase 1 (PTPMT1)
8. PG(14:1(9Z)/18:1(9Z)) + CDP-DG(20:4(5Z,8Z,11Z,14Z)/20:4(8Z,11Z,14Z,17Z)) => CL(14:1(9Z)/18:1(9Z)/20:4(5Z,8Z,11Z,14Z)/20:4(8Z,11Z,14Z,17Z)) + Cytidine monophosphate; catalyst: Probable cardiolipin synthase (CMP-forming) (CLS)

Linked pathways:
Glycolysis via Dihydroxyacetone phosphate

Proteins:
Phosphatidate cytidylyltransferase (CdsA-RA, B6IDT4); BcDNA.GH07066 (mino, Q9Y137); 1-acyl-sn-glycerol-3-phosphate acyltransferase (Agpat1, Q9VYJ4); Glycerol-3-phosphate dehydrogenase [NAD(+)], cytoplasmic (Gpdh, Q9VML0); CDP-diacylglycerol--glycerol-3-phosphate 3-phosphatidyltransferase (PL D, Q9VE36); Phosphatidylglycerophosphatase and protein-tyrosine phosphatase 1 (PTPMT1, Q9VCI6); Probable cardiolipin synthase (CMP-forming) (CLS, Q9VBN4)

Metabolites:
CDP-DG(14:1(9Z)/18:1(9Z)); CDP-DG(20:4(5Z,8Z,11Z,14Z)/20:4(8Z,11Z,14Z,17Z)); CL(14:1(9Z)/18:1(9Z)/20:4(5Z,8Z,11Z,14Z)/20:4(8Z,11Z,14Z,17Z)); Coenzyme A; Cytidine monophosphate; Cytidine triphosphate; Dihydroxyacetone phosphate; Glycerol 3-phosphate; Hydrogen Ion; LPA(14:1(9Z)/0:0); Myristoleoyl-CoA; NAD; NADH; Oleoyl-CoA; PA(14:1(9Z)/18:1(9Z)); PG(14:1(9Z)/18:1(9Z)); PGP(14:1(9Z)/18:1(9Z)); Phosphate; Pyrophosphate; Water

Summary:
Cardiolipin (CL) is an important component of the inner mitochondrial membrane where it constitutes about 20% of the total lipid composition. It is essential for the optimal function of numerous enzymes that are involved in mitochondrial energy metabolism (Wikipedia). Cardiolipin biosynthesis occurs mainly in the mitochondria, but there also exists an alternative synthesis route for CDP-diacylglycerol that takes place in the endoplasmic reticulum. This second route may supplement this pathway. All membrane-localized enzymes are coloured dark green in the image. First, dihydroxyacetone phosphate (or glycerone phosphate) from glycolysis is used by the cytosolic enzyme glycerol-3-phosphate dehydrogenase [NAD(+)] to synthesize sn-glycerol 3-phosphate. Second, the mitochondrial outer membrane enzyme glycerol-3-phosphate acyltransferase esterifies an acyl-group to the sn-1 position of sn-glycerol 3-phosphate to form 1-acyl-sn-glycerol 3-phosphate (lysophosphatidic acid or LPA). Third, the enzyme 1-acyl-sn-glycerol-3-phosphate acyltransferase converts LPA into phosphatidic acid (PA or 1,2-diacyl-sn-glycerol 3-phosphate) by esterifying an acyl-group to the sn-2 position of the glycerol backbone. PA is then transferred to the inner mitochondrial membrane to continue cardiolipin synthesis. Fourth, magnesium-dependent phosphatidate cytidylyltransferase catalyzes the conversion of PA into CDP-diacylglycerol. Fifth, CDP-diacylglycerol--glycerol-3-phosphate 3-phosphatidyltransferase synthesizes phosphatidylglycerophosphate (PGP). Sixth, phosphatidylglycerophosphatase and protein-tyrosine phosphatase dephosphorylates PGP to form phosphatidylglycerol (PG). Last, cardiolipin synthase catalyzes the synthesis of cardiolipin by transferring a phosphatidyl group from a second CDP-diacylglycerol to PG. It requires a divalent metal cation cofactor.